One subsystem of Rhizobium leguminosarum bv. viciae 3841 SEED model (ModelSEED/ProjectNotebooks), a genome-scale metabolic model of Rhizobium johnstonii 3841: 3 reactions and 8 genes.

1. (S)-3-Hydroxybutanoyl-CoA hydro-lyase, EC 4.2.1.17
   (S)-3-Hydroxybutyryl-CoA <=> H2O + Crotonyl-CoA  (cytosol)
   Genes: (peg.1018) or (peg.1939) or (peg.5122) or (peg.5781)

2. Butanoyl-CoA:(acceptor) 2,3-oxidoreductase, EC 1.3.1.44
   NADH + H+ + Crotonyl-CoA => NAD + Butyryl-CoA  (cytosol)
   Genes: (peg.6791) or (peg.6797) or (peg.6870)

3. (S)-3-Hydroxybutanoyl-CoA:NADP+ oxidoreductase, EC 1.1.1.157
   NADP + (S)-3-Hydroxybutyryl-CoA <=> NADPH + H+ + Acetoacetyl-CoA  (cytosol)
   Genes: peg.4459

Subsystem: Butanol Biosynthesis